Lysine metabolism in Faecalibacterium prausnitzii
Subsystem of Faecalibacterium prausnitzii A2 165 (maitevs/proyecto_redes), a genome-scale metabolic model of Faecalibacterium prausnitzii. It holds 5 reactions and 4 genes.
The model file names no subsystems; reactions are grouped by the subsystem or pathway that their identifiers have in BiGG, VMH, KEGG or MetaCyc, so a group may be only a fragment of its pathway.

1. Lysine biosynthesis AAA pathway 2/AcetylCoA to Lysine (ACCOALYS2)
   NADPH + N2-Acetyl-L-aminoadipyl-delta-phosphate + H+ => NADP+ + phosphate + N2-Acetyl-L-aminoadipate semialdehyde  (cytosol)
   Genes: g.1372.peg.117

2. 4-hydroxy-tetrahydrodipicolinate synthase (4HTHDS)
   L-Aspartate 4-semialdehyde + Pyruvate <=> 4-hydroxy-tetrahydrodipicolinate + H2O + H+  (cytosol)
   Genes: 411483.3.1707.peg

3. 4-hydroxy-tetrahydrodipicolinate reductase (4HTHDR)
   4-hydroxy-tetrahydrodipicolinate + H+ + NADH <=> H2O + NAD+ + 2,3,4,5-Tetrahydrodipicolinate  (cytosol)
   Genes: 411483.3.1706.peg

4. 2,3,4,5-Tetrahydrodipicolinate conversion to L-2-Amino-6-oxopimelate (spontaneous) (L2A6OD2s)
   H+ + H2O + 2,3,4,5-Tetrahydrodipicolinate => L-2-Amino-6-oxopimelate  (cytosol)

5. L-2-Amino-6-oxopimelate conversion to 2,3,4,5-Tetrahydrodipicolinate (spontaneous) (L2A6ODs)
   L-2-Amino-6-oxopimelate => H+ + H2O + 2,3,4,5-Tetrahydrodipicolinate  (cytosol)
   Genes: 411483.3.1401_12.peg